A KEGG organism pathway
Organism: Leptospira interrogans serovar Linhai (Prokaryotes > Bacteria > Spirochaetota > Leptospira)
Projected from a reference pathway through KEGG orthologs, so not all of it need apply to this organism.

[Reaction sequence 1 (genes listed for only part of it)]
1) Triacylglycerol => 1,2-Diacyl-sn-glycerol. Triacylglycerol + H2O <=> 1,2-Diacyl-sn-glycerol + Fatty acid (R02250, EC 3.1.1.3). Catalysed by triacylglycerol lipase: LIL_13096.
2) 1,2-Diacyl-sn-glycerol => 1-Acylglycerol. 1,2-Diacyl-sn-glycerol + H2O <=> 1-Acylglycerol + Fatty acid (R02687, EC 3.1.1.3). Catalysed by triacylglycerol lipase: LIL_13096.
3) 1-Acylglycerol => Glycerol. Reaction R01351. No gene is listed for this step.

[Further reactions]
  1-Acyl-sn-glycerol 3-phosphate => Phosphatidate. Phosphatidate + CoA <=> 1-Acyl-sn-glycerol 3-phosphate + Acyl-CoA (R02241, EC 2.3.1.51). Catalysed by 1-acyl-sn-glycerol-3-phosphate acyltransferase: plsC4 (LIL_12524), plsC1 (LIL_10077).
  Glycerol => sn-Glycerol 3-phosphate. ATP + Glycerol <=> ADP + sn-Glycerol 3-phosphate (R00847, EC 2.7.1.30). Catalysed by glycerol kinase: glpK1 (LIL_10639), glpK2 (LIL_11925).
  Acyl phosphate + sn-Glycerol 3-phosphate => 1-Acyl-sn-glycerol 3-phosphate. Acyl phosphate + sn-Glycerol 3-phosphate <=> 1-Acyl-sn-glycerol 3-phosphate + Orthophosphate (R12241, EC 2.3.1.275). Catalysed by acyl phosphate:glycerol-3-phosphate acyltransferase: LIL_11207.
  Digalactosyl-diacylglycerol => 1,2-Diacyl-3-beta-D-galactosyl-sn-glycerol. Digalactosyl-diacylglycerol + H2O <=> 1,2-Diacyl-3-beta-D-galactosyl-sn-glycerol + D-Galactose (R04470, EC 3.2.1.22). Catalysed by alpha-galactosidase: galA (LIL_12491).
  D-Glyceraldehyde <=> D-Glycerate. D-Glyceraldehyde + NAD+ + H2O <=> D-Glycerate + NADH + H+ (R01752, EC 1.2.1.3). Catalysed by aldehyde dehydrogenase (NAD+): putA (LIL_12851).
  D-Glycerate => 2-Phospho-D-glycerate. D-Glycerate + ATP <=> 2-Phospho-D-glycerate + ADP (R08572, EC 2.7.1.165). Catalysed by glycerate 2-kinase: gckA (LIL_11566).
  Acyl-[acyl-carrier protein] => Acyl phosphate. Acyl-[acyl-carrier protein] + Orthophosphate <=> Acyl phosphate + Acyl-carrier protein (R12240, EC 2.3.1.274). Catalysed by phosphate acyltransferase: plsX (LIL_11181).

Name of this pathway: Glycerolipid metabolism - Leptospira interrogans serovar Linhai
KEGG pathway lis00561
Class: Metabolism > Lipid metabolism
